Purine metabolism in an organism or community that the file does not name
Subsystem of 1496.5982.PATRIC.KEGGprot.bhi (csbl/cdifficile_diet_interactions), a genome-scale metabolic model of an organism or community that the file does not name. It holds 72 reactions and 87 genes.
The model file names no subsystems; reactions are grouped by the subsystem or pathway that their identifiers have in BiGG, VMH, KEGG or MetaCyc, so a group may be only a fragment of its pathway.
Identifiers like aaxa:NCTC10138_00241 are KEGG genes, often of other species, which seem to stand in for this genome's matching genes.

1. 3.6.4.9-RXN (rxn38233_c), EC 3.6.1.15, 3.6.1.3, 3.6.1.5
   H2O + ATP -> ADP + Phosphate + H+  (cytosol)
   Genes: aaxa:NCTC10138_00241 or eav:EH197_20345 or csb:CLSA_c42790 or gps:C427_1952 or ctyk:CTK_C11770 or saf:SULAZ_1426 or cdf:CD630_21150 or ssg:Selsp_1416 or cbei:LF65_00678

2. 2',3'-Cyclic GMP 3'-nucleotidohydrolase (rxn19339_c), EC 3.1.4.16
   2',3'-Cyclic GMP + H2O <-> Gp + H+  (cytosol)
   Genes: psor:RSJ16_04585 or cck:Ccar_23420 or psor:RSJ16_04590

3. 3'-nucleotidase (GMP) (rxn17765_c), EC 3.1.3.6
   H2O + Gp -> Guanosine + Phosphate  (cytosol)
   Genes: psor:RSJ16_04585 or cck:Ccar_23420 or psor:RSJ16_04590

4. 5'-AMP nucleotidase (rxn30908_c), EC 3.1.3.5
   H2O + GMP <-> Phosphate + Guanosine  (cytosol)
   Genes: cck:Ccar_23420 or cdf:CD630_25370 or pdh:B9T62_01610 or caqu:CAQU_08040

5. Guanosine ribohydrolase (rxn15229_c), EC 3.2.2.1
   H2O + Guanosine <-> Guanine + beta-D-Ribofuranose  (cytosol)
   Genes: cdc:CD196_1605

6. Guanine Deaminase (rxn33256_c), EC 3.5.4.3
   Guanine + H2O + H+ -> XAN + NH3  (cytosol)
   Genes: cdf:CD630_16630 or cdc:CD196_1585

7. Xanthosine:Orthophosphate Ribosyltransferase (rxn33382_c), EC 2.4.2.-, 2.4.2.1
   XAN + Ribose 1-phosphate -> Phosphate + Xanthosine  (cytosol)
   Genes: cdc:CD196_1084 or cdf:CD630_16600 or ols:Olsu_1422

8. RXN0-363 (rxn32246_c), EC 3.2.2.1, 3.2.2.8
   H2O + Xanthosine <-> D-Ribose + XAN  (cytosol)
   Genes: cdc:CD196_1605

9. Xanthine Dehydrogenase (rxn31779_c), EC 1.1.1.204, 1.17.1.4
   H2O + NAD + XAN <-> Urate + NADH + H+  (cytosol)
   Genes: mta:Moth_1999 or sgp:SpiGrapes_1153 or azl:AZL_c04690 or ssm:Spirs_2729 or rob:CK5_30690

10. Urate,Nadh:Oxygen Oxidoreductase (5-Hydroxyisourate Forming) (rxn16356_c), EC 1.14.13.113
   NADH + O2 + H+ + Urate -> 5-Hydroxyisourate + H2O + NAD  (cytosol)
   Genes: kgy:EHF36_08190

11. Hypoxanthine:Nad+ Oxidoreductase (rxn32917_c), EC 1.17.1.4
   H2O + NAD + HYXN <-> NADH + H+ + XAN  (cytosol)
   Genes: mta:Moth_1999 or sgp:SpiGrapes_1153 or azl:AZL_c04690 or ssm:Spirs_2729 or rob:CK5_30690

12. Xmp:Pyrophosphate Phosphoribosyltransferase (rxn33365_c), EC 2.4.2.22, 2.4.2.8
   PRPP + XAN -> PPi + H+ + XMP  (cytosol)
   Genes: esg:EsVE80_15250 or cdf:CD630_26910 or cdc:CD196_3045 or cdf:CD630_23300

13. Xanthosine 5'-Phosphate Phosphohydrolase (rxn33762_c), EC 3.1.3.5
   H2O + XMP -> Xanthosine + Phosphate  (cytosol)
   Genes: cck:Ccar_23420 or cdf:CD630_25370 or pdh:B9T62_01610 or caqu:CAQU_08040

14. IMP dehydrogenase (rxn27944_c), EC 1.1.1.205
   H2O + NAD + IMP <-> NADH + H+ + XMP  (cytosol)
   Genes: mru:mru_1208 or mka:MK1600 or cdf:CD630_23350 or mfs:MFS40622_0148 or nir:NSED_00660

15. Gmp Synthetase (rxn27919_c), EC 6.3.4.1, 6.3.5.2
   ATP + NH3 + XMP -> PPi + AMP + 3 H+ + GMP  (cytosol)
   Genes: cdf:CD630_01980

16. Guanylate Kinase (rxn32176_c), EC 2.7.4.8
   ATP + H+ + GMP <-> ADP + GDP  (cytosol)
   Genes: cdf:CD630_25880

17. GMP synthase (rxn38134_c), EC 6.3.5.2
   H2O + ATP + L-Glutamine + XMP -> PPi + AMP + L-Glutamate + 3 H+ + GMP  (cytosol)
   Genes: cdf:CD630_01980

18. Deoxyguanosine:orthophosphate ribosyltransferase (rxn01446_c), EC 2.4.2.1, 2.4.2.4
   Guanine + deoxyribose-1-phosphate -> Phosphate + Deoxyguanosine  (cytosol)
   Genes: cdc:CD196_1084 or ols:Olsu_1422

19. Purine Nucleoside Phosphorylase (rxn30189_c), EC 2.4.2.1, 2.4.2.15
   Guanine + Ribose 1-phosphate -> Phosphate + Guanosine  (cytosol)
   Genes: cdc:CD196_1084 or cdf:CD630_16600 or ols:Olsu_1422

20. Diphosphate 5-Phospho-Alpha-D-Ribosyltransferase (rxn32386_c), EC 2.4.2.22, 2.4.2.7, 2.4.2.8
   PRPP + Guanine -> PPi + H+ + GMP  (cytosol)
   Genes: esg:EsVE80_15250 or cdf:CD630_26910 or ssu:SSU05_0958 or cdf:CD630_27450 or syf:Synpcc7942_2454 or cdc:CD196_3045 or cdf:CD630_23300

21. Inosinase (rxn37600_c), EC 3.2.2.1, 3.2.2.2
   H2O + Inosine <-> HYXN + beta-D-Ribofuranose  (cytosol)
   Genes: cdc:CD196_1605

22. Inosine:Phosphate Alpha-D-Ribosyltransferase (rxn01358_c), EC 2.4.2.1, 2.4.2.15
   HYXN + Ribose 1-phosphate -> Phosphate + Inosine  (cytosol)
   Genes: cdc:CD196_1084 or cdf:CD630_16600 or ols:Olsu_1422

23. 5'-AMP nucleotidase (rxn30907_c), EC 3.1.3.5, 3.1.3.99
   H2O + IMP <-> Inosine + Phosphate  (cytosol)
   Genes: cck:Ccar_23420 or cdf:CD630_25370 or pdh:B9T62_01610 or caqu:CAQU_08040

24. Adenosine Deaminase (rxn31942_c), EC 3.5.4.4
   H2O + H+ + Adenosine <-> NH3 + Inosine  (cytosol)
   Genes: cdf:CD630_17470

25. Deoxyinosine:orthophosphate ribosyltransferase (rxn01985_c), EC 2.4.2.1, 2.4.2.4
   HYXN + deoxyribose-1-phosphate -> Deoxyinosine + Phosphate  (cytosol)
   Genes: cdc:CD196_1084 or ols:Olsu_1422

26. Deoxyadenosine Aminohydrolase (rxn32204_c), EC 3.5.4.4
   H2O + H+ + Deoxyadenosine <-> NH3 + Deoxyinosine  (cytosol)
   Genes: cdf:CD630_17470

27. Adenine aminohydrolase (rxn00926_c), EC 3.5.4.2
   H2O + H+ + Adenine <-> NH3 + HYXN  (cytosol)
   Genes: cdc:CD196_1740

28. Hypoxanthine Phosphoribosyltransferase (rxn32969_c), EC 2.4.2.8
   PRPP + HYXN -> PPi + H+ + IMP  (cytosol)
   Genes: cdf:CD630_26910 or cdc:CD196_3045

29. ADENYLOSUCCINATE-SYNTHASE-RXN (rxn27686_c), EC 6.3.4.4
   GTP + L-Aspartate + IMP -> Adenylosuccinate + Phosphate + GDP + 2 H+  (cytosol)
   Genes: cdf:CD630_36550

30. 6-N-(1,2-dicarboxyethyl)AMP AMP-lyase (rxn27708_c), EC 4.3.2.2
   Adenylosuccinate <-> AMP + Fumarate  (cytosol)
   Genes: cdc:CD196_1197

31. 6-N-(1,2-Dicarboxyethyl)Amp Amp-Lyase (rxn35698_c), EC 4.3.2.2
   SAICAR <-> Fumarate + AICAR  (cytosol)
   Genes: cdc:CD196_1197

32. 10-Formyltetrahydrofolate:5'-phosphoribosyl-5-amino-4- (rxn27692_c), EC 2.1.2.3
   10-Formyltetrahydrofolate + AICAR <-> FAICAR + Tetrahydrofolate  (cytosol)
   Genes: cdf:CD630_08410 or cdf:CD630_02230 or lld:P620_08300

33. Phosphoribosylglycinamide Formyltransferase (rxn32750_c), EC 2.1.2.2
   GAR + 10-Formyltetrahydrofolate <-> H+ + Tetrahydrofolate + N-Formyl-GAR  (cytosol)
   Genes: cdf:CD630_02220

34. Phosphoribosylformylglycinamidine Synthase (rxn32174_c), EC 6.3.5.3
   N-Formyl-GAR + H2O + ATP + L-Glutamine -> ADP + Phosphate + L-Glutamate + H+ + 5'-Phosphoribosylformylglycinamidine  (cytosol)
   Genes: hco:LOKO_01542 or cdf:CD630_02250

35. Phosphoribosylformylglycinamidine Cyclo-Ligase (rxn32851_c), EC 6.3.3.1
   5'-Phosphoribosylformylglycinamidine + ATP <-> AIR + ADP + Phosphate + H+  (cytosol)
   Genes: erm:EYR00_11420 or clt:CM240_2724 or cdc:CD196_0231

36. IMP 1,2-hydrolase (decyclizing) (rxn30710_c), EC 2.1.2.3, 3.5.4.10
   FAICAR -> H2O + IMP  (cytosol)
   Genes: cdf:CD630_08410 or cdf:CD630_02230 or lld:P620_08300

37. N-Ribosyladenine Ribohydrolase (rxn37586_c), EC 3.2.2.1, 3.2.2.7
   H2O + Adenosine <-> Adenine + beta-D-Ribofuranose  (cytosol)
   Genes: cdc:CD196_1605

38. Purine Nucleoside Phosphorylase (rxn30188_c), EC 2.4.2.1
   Phosphate + Adenosine <-> Adenine + Ribose 1-phosphate  (cytosol)
   Genes: cdc:CD196_1084 or cdf:CD630_16600 or ols:Olsu_1422

39. Deoxyadenosine:orthophosphate ribosyltransferase (rxn01859_c), EC 2.4.2.1
   Adenine + deoxyribose-1-phosphate -> Phosphate + Deoxyadenosine  (cytosol)
   Genes: cdc:CD196_1084 or ols:Olsu_1422

40. ADENPRIBOSYLTRAN-RXN (rxn38024_c), EC 2.4.2.7, 2.4.2.8
   PRPP + Adenine -> PPi + AMP + H+  (cytosol)
   Genes: cdf:CD630_26910 or ssu:SSU05_0958 or cdf:CD630_27450 or syf:Synpcc7942_2454 or cdc:CD196_3045

41. 2',3'-Cyclic AMP 3'-nucleotidohydrolase (rxn19338_c), EC 3.1.4.16
   2',3'-Cyclic AMP + H2O <-> 3'-AMP + H+  (cytosol)
   Genes: psor:RSJ16_04585 or cck:Ccar_23420 or psor:RSJ16_04590

42. 3'-Adenosine monophosphate phosphohydrolase (rxn17763_c), EC 3.1.3.6
   H2O + 3'-AMP -> Adenosine + Phosphate  (cytosol)
   Genes: psor:RSJ16_04585 or cck:Ccar_23420 or psor:RSJ16_04590

43. 2'-Deoxyinosine-5'-triphosphate pyrophosphohydrolase (rxn02518_c), EC 3.6.1.-, 3.6.1.19
   dITP + H2O -> dIMP + PPi + 2 H+  (cytosol)
   Genes: ntr:B0W44_04475 or fat:DVK85_12320 or cst:CLOST_0588

44. GTP diphosphohydrolase (diphosphate-forming) (rxn33568_c), EC 3.6.1.19, 3.6.1.8
   H2O + GTP -> GMP + PPi + 2 H+  (cytosol)
   Genes: ntr:B0W44_04475 or fat:DVK85_12320 or cst:CLOST_0588

45. 2'-Deoxyguanosine 5'-triphosphate diphosphohydrolase (rxn32974_c), EC 3.6.1.-, 3.6.1.19
   dGTP + H2O -> dGMP + PPi + 2 H+  (cytosol)
   Genes: ntr:B0W44_04475 or fat:DVK85_12320 or cst:CLOST_0588

46. 2'-Deoxyguanosine 5'-monophosphate phosphohydrolase (rxn32378_c), EC 3.1.3.5
   H2O + dGMP -> Deoxyguanosine + Phosphate  (cytosol)
   Genes: cck:Ccar_23420 or cdf:CD630_25370 or pdh:B9T62_01610 or caqu:CAQU_08040

47. Dgmp Phosphotransferase (rxn32939_c), EC 2.7.4.12, 2.7.4.8
   ATP + H+ + dGMP <-> ADP + dGDP  (cytosol)
   Genes: cdf:CD630_25880

48. Inosine 5'-triphosphate pyrophosphohydrolase (rxn32148_c), EC 3.6.1.-, 3.6.1.19, 3.6.1.8
   ITP + H2O -> IMP + PPi + 2 H+  (cytosol)
   Genes: ntr:B0W44_04475 or fat:DVK85_12320 or cst:CLOST_0588

49. 5'-Nucleotidase (rxn31973_c), EC 3.1.3.5
   H2O + AMP -> Phosphate + Adenosine  (cytosol)
   Genes: cck:Ccar_23420 or cdf:CD630_25370 or pdh:B9T62_01610 or caqu:CAQU_08040

50. 2'-Deoxyadenosine 5'-monophosphate phosphohydrolase (rxn33474_c), EC 3.1.3.5
   dAMP + H2O -> Deoxyadenosine + Phosphate  (cytosol)
   Genes: cck:Ccar_23420 or cdf:CD630_25370 or pdh:B9T62_01610 or caqu:CAQU_08040

51. 5-carboxyamino-1-(5-phospho-D-ribosyl)imidazole carboxymutase (rxn05115_c), EC 5.4.99.18
   5'-Phosphoribosyl-4-carboxy-5-aminoimidazole -> 5-phosphoribosyl-5-carboxyaminoimidazole + H+  (cytosol)
   Genes: apr:Apre_1105 or cdf:CD630_02180

52. Gtp Diphosphokinase (rxn33193_c), EC 2.7.6.5
   ATP + GTP <-> Guanosine 5'-triphosphate,3'-diphosphate + AMP + 2 H+  (cytosol)
   Genes: cdf:CD630_03450 or cdf:CD630_27440 or aqt:FN924_06445

53. Guanosine-5'-Triphosphate,3'-Diphosphate Pyrophosphatase (rxn33412_c), EC 3.6.1.11, 3.6.1.40
   H2O + Guanosine 5'-triphosphate,3'-diphosphate -> Phosphate + H+ + Guanosine 3',5'-bis(diphosphate)  (cytosol)
   Genes: tid:Thein_0147 or cdf:CD630_34910

54. Guanosine-3',5'-bis(diphosphate) 3'-pyrophosphohydrolase (rxn33062_c), EC 3.1.7.2
   Guanosine 3',5'-bis(diphosphate) + H2O -> PPi + GDP  (cytosol)
   Genes: cdf:CD630_27440

55. Sulfate Adenylyltransferase (rxn33490_c), EC 2.7.7.4
   PPi + APS -> Sulfate + ATP  (cytosol)
   Genes: ebi:EbC_35320 or cace:CACET_c13400 or rpd:RPD_1153 or azz:DEW08_13305 or dvn:HQ394_03370 or age:AA314_06455 or siw:GH266_22410

56. Adenylylsulfate Kinase (rxn27688_c), EC 2.7.1.25
   ATP + APS <-> ADP + 3-phosphoadenylylsulfate + H+  (cytosol)
   Genes: cace:CACET_c13400 or rpd:RPD_1153 or azz:DEW08_13305 or dvn:HQ394_03370 or age:AA314_06455 or siw:GH266_22410

57. Phosphoribosylaminoimidazole-Succinocarboxamide Synthetase (rxn37546_c), EC 6.3.2.6
   ATP + L-Aspartate + 5'-Phosphoribosyl-4-carboxy-5-aminoimidazole -> SAICAR + ADP + Phosphate + 2 H+  (cytosol)
   Genes: cdf:CD630_04890 or cdf:CD630_02190

58. Bis(5'-Adenosyl)-Triphosphatase (rxn35437_c), EC 3.6.1.29
   ApppA + H2O -> ADP + AMP + H+  (cytosol)
   Genes: kdi:Krodi_0287

59. Adp-Ribose Pyrophosphatase (rxn28560_c), EC 3.6.1.-, 3.6.1.13, 3.6.1.21
   ADPribose + H2O -> AMP + 2 H+ + ribose-5-phosphate  (cytosol)
   Genes: cac:CA_C1854 or cdf:CD630_12200 or ebi:EbC_41970 or cdf:CD630_17650 or mla:Mlab_0185

60. Glutamine Ribosylpyrophosphate 5-Phosphate Amidotransferase (rxn28100_c), EC 2.4.2.14
   H2O + L-Glutamine + PRPP -> PPi + L-Glutamate + H+ + 5-Phosphoribosylamine  (cytosol)
   Genes: cdf:CD630_02200

61. Phosphoribosylglycinamide Synthetase (rxn27916_c), EC 6.3.4.13
   5-Phosphoribosylamine + ATP + Glycine -> ADP + Phosphate + H+ + GAR  (cytosol)
   Genes: cdf:CD630_02240

62. 1-(5'-Phosphoribosyl)-5-Amino-4-Imidazolecarboxamide:Pyrophosphate Phosphoribosyltransferase (rxn03039_c), EC 2.4.2.7
   5-Amino-4-imidazolecarboxyamide + PRPP -> AICAR + PPi + H+  (cytosol)
   Genes: ssu:SSU05_0958 or cdf:CD630_27450 or syf:Synpcc7942_2454

63. APS:ATP adenylyltransferase (rxn35431_c), EC 2.7.7.53
   ATP + APS -> AppppA + Sulfate + H+  (cytosol)
   Genes: psyt:DSAG12_00966

64. P1,P4-Bis(5'-Adenosyl)-Tetraphosphate Adenylohydrolase (rxn00133_c), EC 3.6.1.17, 3.6.1.61
   H2O + AppppA <-> ATP + AMP + H+  (cytosol)
   Genes: dpd:Deipe_3189 or tth:TT_C1859

65. ADP:ATP adenylyltransferase (rxn35428_c), EC 2.7.7.53
   ATP + ADP -> Phosphate + H+ + AppppA  (cytosol)
   Genes: psyt:DSAG12_00966

66. Atp:Damp Phosphotransferase (rxn32473_c), EC 2.7.4.11, 2.7.4.3
   ATP + H+ + dAMP <-> ADP + dADP  (cytosol)
   Genes: cdc:CD196_0100

67. dATP:pyruvate 2-O-phosphotransferase (rxn35439_c), EC 2.7.1.40
   Phosphoenolpyruvate + H+ + dADP <-> Pyruvate + dATP  (cytosol)
   Genes: cdc:CD196_3170

68. Adenylokinase (rxn27685_c), EC 2.7.4.3
   ATP + AMP + H+ <-> 2 ADP  (cytosol)
   Genes: cdc:CD196_0100

69. Allantoate deiminase (rxn33359_c), EC 3.5.3.9
   Allantoate + H2O + 2 H+ <-> Ureidoglycine + CO2 + NH3  (cytosol)
   Genes: cdc:CD196_1897

70. P1,P4-Bis(5'-nucleosyl)-tetraphosphate nucleotidohydrolase (rxn02020_c), EC 3.6.1.17
   XppppX + H2O -> H+ + XMP + XTP  (cytosol)
   Genes: tth:TT_C1859

71. XTP pyrophosphohydrolase (rxn01962_c), EC 3.6.1.-, 3.6.1.19, 3.6.1.66
   XTP + H2O -> XMP + PPi + 2 H+  (cytosol)
   Genes: ntr:B0W44_04475 or fat:DVK85_12320 or cst:CLOST_0588

72. Bis(5'-Nucleosyl)-Tetraphosphatase (Asymmetrical) (rxn32324_c), EC 3.6.1.17
   GppppG + H2O -> GTP + H+ + GMP  (cytosol)
   Genes: tth:TT_C1859